Glycerophospholipid metabolism in Homo sapiens
Subsystem of MOLT_4_Zielinski_2017_core (PhysiCelldFBA/dfba_sbml_models), a genome-scale metabolic model of Homo sapiens. It holds 12 reactions and 15 genes.
The model file names no subsystems; reactions are grouped by the subsystem or pathway that their identifiers have in BiGG, VMH, KEGG or MetaCyc, so a group may be only a fragment of its pathway.

reaction | equation | compartment | EC | gene rule | PMID
phosphatidate cytidylyltransferase | CTP + H+ + phosphatidic acid (homo sapiens) → CDP diacylglycerol (homo sapiens) + Diphosphate | cytosol | - | CDS1 | -
phosphatidylinositol synthase (Homo sapiens) | CDP diacylglycerol (homo sapiens) + myo-Inositol ⇌ CMP + H+ + phosphatidylinositol (homo sapiens) | cytosol | - | CDIPT or CDIPT | -
cardiolipin synthase (homo sapiens) | CDP diacylglycerol (homo sapiens) + phosphatidylglycerol (homo sapiens) → cardiolipin (homo sapiens) + CMP + H+ | cytosol | - | CRLS1 | -
phosphatidyl-CMP: glycerophosphate phosphatidyltransferase | CDP diacylglycerol (homo sapiens) + Glycerol 3-phosphate → CMP + H+ + phosphatidyl glycerol phosphate (homo sapiens) | cytosol | - | PGS1 | -
Phosphatidylglycerol phosphate phosphatase (homo sapiens) | H2O + phosphatidyl glycerol phosphate (homo sapiens) → phosphatidylglycerol (homo sapiens) + Phosphate | cytosol | - | - | -
glycerol-3-phosphate dehydrogenase (NAD) | Dihydroxyacetone phosphate + H+ + NADH → Glycerol 3-phosphate + NAD+ | cytosol | 1.1.1.8, 1.1.1.94 | GPD1 | -
Phosphatidylserine decarboxylase | H+ + phosphatidylserine (homo sapiens) → CO2 + phosphatidylethanolamine (homo sapiens) | mitochondrion | - | PISD | -
choline phosphotransferase | CDPcholine + diacylglycerol (homo sapiens) → CMP + H+ + Phosphatidylcholine (homo sapiens) | cytosol | - | CEPT1 or CHPT1 | -
phospholipase A2 | H2O + Phosphatidylcholine (homo sapiens) → R total 2 position + H+ + lysophosphatidylcholine (homo sapiens) | cytosol | - | PLA2G6 or PLA2G6 or PLA2G2A | -
Phosphatidylserine synthase homo sapiens | Phosphatidylcholine (homo sapiens) + L-Serine ⇌ Choline + phosphatidylserine (homo sapiens) | cytosol | - | PTDSS1 | -
Choline kinase | ATP + Choline → ADP + Choline phosphate + H+ | cytosol | 2.7.1.32 | CHKA or CHKA or CHKB or CHKB | -
choline phosphate cytididyltransferase | Choline phosphate + CTP + H+ → CDPcholine + Diphosphate | cytosol | 2.7.7.15 | PCYT1A or PCYT1B | -